One subsystem of AGORA2 Staphylococcus aureus M0493, a genome-scale metabolic model of Staphylococcus aureus M0493, version 2.01: 11 reactions and 12 genes.

reaction | equation | compartment | EC | gene rule | PMID
3-deoxy-D-arabino-heptulosonate 7-phosphate synthetase | D-Erythrose 4-phosphate + H2O + Phosphoenolpyruvate → 2-Dehydro-3-deoxy-D-arabino-heptonate 7-phosphate + phosphate | cytosol | 4.1.2.15 | B966_RS16615 and unknown genes | -
3-dehydroquinate synthase | 2-Dehydro-3-deoxy-D-arabino-heptonate 7-phosphate → 3-Dehydroquinate + phosphate | cytosol | 4.2.3.4 | B966_RS15295 | -
3-dehydroquinate dehydratase, irreversible | 3-Dehydroquinate → 3-Dehydroshikimate + H2O | cytosol | 4.2.1.10 | B966_RS12070 | -
shikimate dehydrogenase | 3-Dehydroshikimate + H+ + NADPH ⇌ NADP+ + Shikimate | cytosol | 1.1.1.25 | B966_RS15930 | -
shikimate kinase | ATP + Shikimate → ADP + H+ + Shikimate 5-phosphate | cytosol | 2.7.1.71 | 1224933.3.2328_1.peg | -
3-phosphoshikimate 1-carboxyvinyltransferase | Phosphoenolpyruvate + Shikimate 5-phosphate ⇌ 5-O-(1-Carboxyvinyl)-3-phosphoshikimate + phosphate | cytosol | 2.5.1.19 | 1224933.3.2252_6.peg | -
chorismate synthase | 5-O-(1-Carboxyvinyl)-3-phosphoshikimate → chorismate + phosphate | cytosol | 4.2.3.5 | 1224933.3.2254.peg | -
chorismate mutase | chorismate → Prephenate | cytosol | 5.4.99.5 | 1224933.3.1859_10.peg or 1224933.3.2525_10.peg | -
L-arogenate:2-oxoglutarate aminotransferase | L-Arogenate + Oxaloacetate ⇌ L-aspartate + Prephenate | cytosol | 2.6.1.57 | 1224933.3.1520_17.peg or 1224933.3.84_21.peg | -
prephenate dehydratase | H+ + Prephenate → CO2 + H2O + keto-phenylpyruvate | cytosol | 4.2.1.51 | 1224933.3.63_13.peg | -
Phenylalanine Transaminase | 2-Oxoglutarate + L-phenylalanine ⇌ L-glutamate + keto-phenylpyruvate | cytosol | 2.6.1.1, 2.6.1.42, 2.6.1.5, 2.6.1.57, 2.6.1.58, 2.6.1.9 | 1224933.3.1520_17.peg or 1224933.3.84_21.peg | -

Genes: 1224933.3.1859_10.peg, 1224933.3.2525_10.peg, 1224933.3.2254.peg, B966_RS16615, B966_RS15295, B966_RS12070, 1224933.3.1520_17.peg, 1224933.3.84_21.peg, 1224933.3.63_13.peg, 1224933.3.2252_6.peg, B966_RS15930, 1224933.3.2328_1.peg

Subsystem: Phenylalanine metabolism